Bt (Clem-Jos/pairwise_tool_comp): Glycolysis/Gluconeogenesis
Organism: Bacteroides thetaiotaomicron VPI-5482
23 reactions and 29 genes.

1. enolase, EC 4.2.1.11
   D-Glycerate 2-phosphate ⇌ H2O + Phosphoenolpyruvate  (cytoplasm)
   Genes: COBRAProtein397 [BT_4572]

2. pyruvate kinase, EC 2.7.1.40
   proton + ADP + Phosphoenolpyruvate → pyruvate + ATP(4-)  (cytoplasm)
   Genes: COBRAProtein865 [BT_2841]

3. acetyl-CoA synthetase, EC 6.2.1.1
   Coenzyme A + ATP(4-) + Acetate → Acetyl-CoA + AMP + Diphosphate  (cytoplasm)
   Genes: COBRAProtein49 [BT_2924]

4. pyruvate dehydrogenase (dihydrolipoamide) reversible, EC 2.3.1.12
   Coenzyme A + S-Acetyldihydrolipoamide ⇌ Acetyl-CoA + Dihydrolipoamide  (cytoplasm)
   Genes: COBRAProtein51 [BT_0311]

5. Pyruvate dehydrogenase (dihydrolipoamide dehydrogenase) reversible, EC 2.3.1.12
   Nicotinamide adenine dinucleotide + Dihydrolipoamide ⇌ proton + Nicotinamide adenine dinucleotide - reduced + Lipoamide  (cytoplasm)
   Genes: COBRAProtein50 [BT_0309] or COBRAProtein795 [BT_1542] or COBRAProtein520 [BT_3186]

6. pyruvate dehydrogenase (lipoamide), EC 1.2.4.1
   proton + pyruvate + Lipoamide → CO2 + S-Acetyldihydrolipoamide  (cytoplasm)
   Genes: COBRAProtein51 [BT_0311]

7. acetyl-CoA synthase (propionate), EC 6.2.1.1
   Coenzyme A + ATP(4-) + Propionate (n-C3:0) → AMP + Diphosphate + Propanoyl-CoA  (cytoplasm)
   Genes: COBRAProtein49 [BT_2924]

8. hexokinase (D-glucose:ATP), EC 2.7.1.1
   ATP(4-) + D-Glucose → proton + ADP + D-Glucose 6-phosphate  (cytoplasm)
   Genes: COBRAProtein608 [BT_2430] or COBRAProtein33 [BT_2493] or COBRAProtein34 [BT_4654]

9. alpha-D-Glucose 6-phosphate ketol-isomerase, EC 5.3.1.9
   D-Glucose 6-phosphate ⇌ beta-D-glucose 6-phosphate  (cytoplasm)
   Genes: COBRAProtein469 [BT_2124]

10. beta-D-Glucose 6-phosphate ketol-isomerase, EC 5.3.1.9
   beta-D-glucose 6-phosphate ⇌ D-Fructose 6-phosphate  (cytoplasm)
   Genes: COBRAProtein469 [BT_2124]

11. phosphofructokinase, EC 2.7.1.11
   ATP(4-) + D-Fructose 6-phosphate → proton + ADP + D-Fructose 1,6-bisphosphate  (cytoplasm)
   Genes: COBRAProtein805 [BT_1102] or COBRAProtein806 [BT_2062] or COBRAProtein807 [BT_3356]

12. fructose-bisphosphate aldolase, EC 4.1.2.13
   D-Fructose 1,6-bisphosphate ⇌ Dihydroxyacetone phosphate + Glyceraldehyde 3-phosphate  (cytoplasm)
   Genes: COBRAProtein404 [BT_1106] or COBRAProtein405 [BT_1659] or COBRAProtein406 [BT_1691]

13. triose-phosphate isomerase, EC 5.3.1.1
   Dihydroxyacetone phosphate ⇌ Glyceraldehyde 3-phosphate  (cytoplasm)
   Genes: COBRAProtein944 [BT_3929]

14. glyceraldehyde-3-phosphate dehydrogenase, EC 1.2.1.12
   Nicotinamide adenine dinucleotide + hydrogenphosphate + Glyceraldehyde 3-phosphate ⇌ proton + Nicotinamide adenine dinucleotide - reduced + 3-Phospho-D-glyceroyl phosphate  (cytoplasm)
   Genes: COBRAProtein394 [BT_4263]

15. phosphoglycerate kinase, EC 2.7.2.3
   ATP(4-) + 3-Phospho-D-glycerate ⇌ ADP + 3-Phospho-D-glyceroyl phosphate  (cytoplasm)
   Genes: COBRAProtein811 [BT_1672]

16. fructose-bisphosphatase, EC 3.1.3.11
   H2O + D-Fructose 1,6-bisphosphate → hydrogenphosphate + D-Fructose 6-phosphate  (cytoplasm)
   Genes: COBRAProtein407 [BT_1228]

17. Pyrophosphate--fructose 6-phosphate 1-phosphotransferase, beta subunit (EC 2.7.1.90)
   Diphosphate + D-Fructose 6-phosphate → proton + hydrogenphosphate + D-Fructose 1,6-bisphosphate  (cytoplasm)
   Genes: COBRAProtein808 [BT_0307]

18. glucose-6-phosphate isomerase, EC 5.3.1.9
   D-Glucose 6-phosphate ⇌ D-Fructose 6-phosphate  (cytoplasm)
   Genes: COBRAProtein469 [BT_2124]

19. phosphoglucomutase
   beta D-Glucose 1-phosphate ⇌ beta-D-glucose 6-phosphate  (cytoplasm)
   Genes: COBRAProtein819 [BT_2127]

20. phosphoglucomutase, EC 5.4.2.2
   D-Glucose 1-phosphate ⇌ D-Glucose 6-phosphate  (cytoplasm)
   Genes: COBRAProtein818 [BT_1548] or COBRAProtein809 [BT_3950]

21. ATPD-glucose 6-phosphotransferase, EC 2.7.1.1
   ATP(4-) + beta D-glucose → proton + ADP + beta-D-glucose 6-phosphate  (cytoplasm)
   Genes: COBRAProtein608 [BT_2430] or COBRAProtein33 [BT_2493] or COBRAProtein34 [BT_4654]

22. Pyruvate phosphate dikinase, EC 2.7.9.1
   pyruvate + hydrogenphosphate + ATP(4-) → proton + Phosphoenolpyruvate + AMP + Diphosphate  (cytoplasm)
   Genes: COBRAProtein837 [BT_0644]

23. phosphoglycerate mutase, EC 5.4.2.1
   D-Glycerate 2-phosphate ⇌ 3-Phospho-D-glycerate  (cytoplasm)
   Genes: COBRAProtein815 [BT_1105] or COBRAProtein816 [BT_1660] or COBRAProtein817 [BT_3419]
   KEGG R01518